One subsystem of P1_F7 (Mvgnu/glyclact), a genome-scale metabolic model of an organism or community that the file does not name: 11 reactions and 9 genes.
The model file names no subsystems; reactions are grouped by the subsystem or pathway that their identifiers have in BiGG, VMH, KEGG or MetaCyc, so a group may be only a fragment of its pathway.

reaction | equation | compartment | EC | gene rule | PMID
Acetolactate decarboxylase | (S)-2-Acetolactate + H+ → R Acetoin + CO2 | cytosol | 4.1.1.5 | GPOEDKCD_01498 | -
Acetate CoA ligase AMP-forming | Acetate + ATP → Acetyl adenylate + Diphosphate | cytosol | - | GPOEDKCD_00548 | -
Acetyl adenylate CoA ligase AMP-forming | Acetyl adenylate + CoA ⇌ Acetyl-CoA + AMP | cytosol | - | GPOEDKCD_00548 | -
Arabino-3-hexulose-6-P Isomerase | D-Fructose 6-phosphate → Arabino-3-hexulose-6-P | cytosol | - | GPOEDKCD_00253 | -
Ribulose-5-P Synthetase | Arabino-3-hexulose-6-P → Formaldehyde + D-Ribulose 5-phosphate | cytosol | - | GPOEDKCD_00254 | -
N-acetyl-D-mannosamine kinase | N-Acetyl-D-mannosamine + ATP → N-Acetyl-D-mannosamine 6-phosphate + ADP + H+ | cytosol | - | GPOEDKCD_00945 | -
Gluconokinase | ATP + D-Gluconate → 6-Phospho-D-gluconate + ADP + H+ | cytosol | - | GPOEDKCD_01177 | -
Myo-inositol 3-phosphatase | H2O + 1D-myo-Inositol 3-phosphate → Myo-Inositol + Phosphate | cytosol | - | - | -
Phosphoglycolate phosphatase | 2-Phosphoglycolate + H2O → Glycolate + Phosphate | cytosol | - | GPOEDKCD_03149 | -
Salicylate NADH oxygen oxidoreductase 1-hydroxylating | 2 H+ + NADH + O2 + Salicylate → Catechol + CO2 + H2O + NAD+ | cytosol | - | GPOEDKCD_02332 | -
Catechol oxygen 2 3-oxidoreductasedecyclizing | Catechol + O2 → 2-Hydroxymuconate semialdehyde | cytosol | - | GPOEDKCD_01251 | -

Genes: GPOEDKCD_00548, GPOEDKCD_01498, GPOEDKCD_00253, GPOEDKCD_00945, GPOEDKCD_01251, GPOEDKCD_01177, GPOEDKCD_03149, GPOEDKCD_00254, GPOEDKCD_02332

Subsystem: Carbohydrate Metabolism